Cell wall biosynthesis in Propionibacterium avidum 44067
Subsystem of AGORA2 Propionibacterium avidum 44067, a genome-scale metabolic model of Propionibacterium avidum 44067, version 2.01. It holds 39 reactions and 20 genes.
Reactions are grouped by the subsystem they have in other AGORA2 strains.

reaction | equation | compartment | EC | gene rule | PMID
CDPEAS: R07384 | CMP + 2 H+ + Plasmenylethanolamine <=> 1-Alkenyl-2-acylglycerol + CDP-ethanolamine(1-) | cytoplasm | - | g.30858.CDS.1203 | -
CDPGLYCGPT: CDP-glycerol polyglycerophosphate glycerophosphotransferase | N-Acetyl-beta-D-mannosaminyl-1,4-N-acetyl-D- glucosaminyldiphosphoundecaprenol + 45 CDPglycerol <=> 45 CMP + 45 H+ + Prenol-45n teichoic acid | cytoplasm | - | - | -
ALAPGPL: D-alanine-polyphosphoribitol ligase | 45 D-alanine + 45 ATP + Prenol-45n teichoic acid => 45 AMP + 45 H2O + 45 Diphosphate + Prenol-45n teichoic acid-alanine substituted | cytoplasm | - | - | -
TECAAE: Teichoic acid D-alanine substituted export | Peptidoglycan polymer (n-1 subunits) + Prenol-45n teichoic acid-alanine substituted <=> glycerol teichoic acid (n=45), linked, D-ala substituted + Undecaprenyl phosphate | cytoplasm | - | - | -
ACGAMT: UDP-N-acetylglucosamine:undecaprenylphosphate N-acetylglucosamine -1-phosphate transferase | UDP-N-acetyl-alpha-D-glucosamine(2-) + Undecaprenyl phosphate => UMP + Undecaprenyl diphospho N-acetyl-glucosamine | cytoplasm | 2.7.8.33 | g.30858.CDS.748 | -
TECA4S: Minor teichoic acid synthesis (n=30) | H2O + 30 UDP-N-acetyl-D-galactosamine(2-) + 30 UDPglucose <=> minor teichoic acid (acetylgalactosamine glucose phosphate, n=30) + 30 UDP + 30 UMP | cytoplasm | - | - | -
PAPPT2: phospho-N-acetylmuramoyl-pentapeptide-transferase (gamma-glutamate) | UDP-N-acetylmuramoyl-L-alanyl-gamma-D-glutamyl-L-lysyl-D-alanyl-D-alanine + Undecaprenyl phosphate => Undecaprenyl-diphospho-N-acetylmuramoyl-L-alanyl-gamma-D-glutamyl-L-lysyl-D-alanyl-D-alanine + UMP | cytoplasm | 2.7.8.13 | g.30858.CDS.1203 | -
UAGPT2: UDP-N-acetylglucosamine-N-acetylmuramyl-(pentapeptide)pyrophosphoryl-undecaprenol N-acetylglucosamine transferase | Undecaprenyl-diphospho-N-acetylmuramoyl-L-alanyl-gamma-D-glutamyl-L-lysyl-D-alanyl-D-alanine + UDP-N-acetyl-alpha-D-glucosamine(2-) => H+ + Undecaprenyl-diphospho-N-acetylmuramoyl-(N-acetylglucosamine)-L-alanyl-gamma-D-glutamyl-L-lysyl-D-alanyl-D-alanine + UDP | cytoplasm | 2.4.1.227 | g.30858.CDS.1862 | -
GLNSP2: glutamine synthetase (uaaGgla) | ATP + Ammonium + Undecaprenyl-diphospho-N-acetylmuramoyl-(N-acetylglucosamine)-L-alanyl-gamma-D-glutamyl-L-lysyl-D-alanyl-D-alanine => ADP + H+ + phosphate + Undecaprenyl-diphospho-N-acetylmuramoyl-(N-acetylglucosamine)-L-alanyl-D-isoglutaminyl-L-lysyl-D-alanyl-D-alanine | cytoplasm | 6.3.1.2 | g.30858.CDS.1017 or g.30858.CDS.1677 | -
PAPPT3: phospho-N-acetylmuramoyl-pentapeptide-transferase (meso-2,6-diaminopimelate) | Undecaprenyl phosphate + UDP-N-acetylmuramoyl-L-alanyl-D-glutamyl-meso-2,6-diaminopimeloyl-D-alanyl-D-alanine => Undecaprenyl-diphospho-N-acetylmuramoyl-L-alanyl-D-glutamyl-meso-2,6-diaminopimeloyl-D-alanyl-D-alanine + UMP | cytoplasm | 2.7.8.13 | g.30858.CDS.1203 | -
UAGPT3: UDP-N-acetylglucosamine-N-acetylmuramyl-(pentapeptide)pyrophosphoryl-undecaprenol N-acetylglucosamine transferase | UDP-N-acetyl-alpha-D-glucosamine(2-) + Undecaprenyl-diphospho-N-acetylmuramoyl-L-alanyl-D-glutamyl-meso-2,6-diaminopimeloyl-D-alanyl-D-alanine => H+ + Undecaprenyl-diphospho-N-acetylmuramoyl-(N-acetylglucosamine)-L-ala-D-glu-meso-2,6-diaminopimeloyl-D-ala-D-ala + UDP | cytoplasm | 2.4.1.227 | g.30858.CDS.1862 | -
GLNSP3: glutamine synthetase (uaagmda) | ATP + Ammonium + Undecaprenyl-diphospho-N-acetylmuramoyl-(N-acetylglucosamine)-L-ala-D-glu-meso-2,6-diaminopimeloyl-D-ala-D-ala => ADP + H+ + phosphate + Undecaprenyl-diphospho-N-acetylmuramoyl-(N-acetylglucosamine)-L-alanyl-D-glutaminyl-meso-2,6-diaminopimeloyl-D-alanyl-D-alanine | cytoplasm | 6.3.1.2 | g.30858.CDS.1677 or g.30858.CDS.1017 | -
PEPGLY: Peptidoglycan subunit synthesis | Peptidoglycan polymer (n-1 subunits) + H+ + Undecaprenyl-diphospho-N-acetylmuramoyl-(N-acetylglucosamine)-L-ala-D-glu-meso-2,6-diaminopimeloyl-D-ala-D-ala => Peptidoglycan polymer (n subunits) + CO2 + Undecaprenyl diphosphate | cytoplasm | - | g.30858.CDS.99 or g.30858.CDS.2257 | -
UDCPDP: undecaprenyl-diphosphatase | H2O + Undecaprenyl diphosphate => H+ + phosphate + Undecaprenyl phosphate | cytoplasm | 3.6.1.27 | g.30858.CDS.2332 | -
TECAGE: Teichoic acid glucose substituted export | Peptidoglycan polymer (n-1 subunits) + Prenol-45n teichoic acid-glucose substituted <=> glycerol teichoic acid (n=45), linked, glucose substituted + Undecaprenyl phosphate | cytoplasm | - | - | -
TECAUE: Teichoic acid unsubstituted export | Peptidoglycan polymer (n-1 subunits) + Prenol-45n teichoic acid <=> glycerol teichoic acid (n=45), linked, unsubstituted + Undecaprenyl phosphate | cytoplasm | - | - | -
PGPGT: Polyglycerol-phosphate alpha-glucosyltransferase | Prenol-45n teichoic acid + 45 UDPglucose <=> 45 H+ + Prenol-45n teichoic acid-glucose substituted + 45 UDP | cytoplasm | - | - | -
ETHAAL: Ethanolamine ammonia-lyase | Ethanolamine => Acetaldehyde + Ammonium | cytoplasm | 4.3.1.7 | g.30858.CDS.93 | -
ETHAP: Ethanolamine phosphorylase | Ethanolamine + phosphate => (2-Aminoethyl)phosphonate + Hydrogen peroxide | cytoplasm | 4.99.1.- | g.30858.CDS.1490 | -
G1PACT: glucosamine-1-phosphate N-acetyltransferase | Acetyl-CoA + D-Glucosamine 1-phosphate => N-Acetyl-D-glucosamine 1-phosphate + CoA + H+ | cytoplasm | 2.3.1.157 | 1170318.3.1321_5_4.peg or 1170318.3.1666_5_4.peg | -
GLNSP1: glutamine synthetase (uaaAgld) | ATP + Ammonium + Undecaprenyl-diphospho-N-acetylmuramoyl-(N-acetylglucosamine)-L-alanyl-D-glutamyl-L-lysyl-D-alanyl-D-alanine => ADP + H+ + phosphate + Undecaprenyl-diphospho-N-acetylmuramoyl-(N-acetylglucosamine)-L-alanyl-D-glutaminyl-L-lysyl-D-alanyl-D-alanine | cytoplasm | 6.3.1.2 | g.30858.CDS.1677 or g.30858.CDS.1017 | -
PGAMT: phosphoglucosamine mutase | D-Glucosamine 1-phosphate <=> D-Glucosamine 6-phosphate | cytoplasm | 5.4.2.10 | 1170318.3.403_3.peg | -
TDPDRE: DTDP-4-Dehydrorhamnose 3, 5-Epimerase | dTDP-4-dehydro-6-deoxy-alpha-D-glucose(2-) => dTDP-4-dehydro-6-deoxy-L-mannose(2-) | cytoplasm | 5.1.3.13 | g.30858.CDS.1128 | -
TECA5S140: myristoyl-lipoteichoic acid synthesis (n=24), linked, N-acetylglucosamine substituted | Myristoyllipoteichoic acid (n=24), linked, unsubstituted + 24 UDP-N-acetyl-alpha-D-glucosamine(2-) <=> 24 H+ + Myristoyllipoteichoic acid (n=24), linked, N-acetyl-D-glucosamine + 24 UDP | cytoplasm | 2.7.8.- | g.30858.CDS.748 | -
TECA5S160: palmitoyl-lipoteichoic acid synthesis (n=24), linked, N-acetylglucosamine substituted | Palmitoyllipoteichoic acid (n=24), linked, unsubstituted + 24 UDP-N-acetyl-alpha-D-glucosamine(2-) <=> 24 H+ + Palmitoyllipoteichoic acid (n=24), linked, N-acetyl-D-glucosamine + 24 UDP | cytoplasm | 2.7.8.- | g.30858.CDS.748 | -
TECA5S180: stearoyl-lipoteichoic acid synthesis (n=24), linked, N-acetylglucosamine substituted | Stearoyllipoteichoic acid (n=24), linked, unsubstituted + 24 UDP-N-acetyl-alpha-D-glucosamine(2-) <=> 24 H+ + Stearoyllipoteichoic acid (n=24), linked, N-acetyl-D-glucosamine + 24 UDP | cytoplasm | 2.7.8.- | g.30858.CDS.748 | -
TECA5SAI15: anteisopentadecanoyl-lipoteichoic acid synthesis (n=24), linked, N-acetylglucosamine substituted | Anteisopentadecanoyllipoteichoic acid (n=24), linked, unsubstituted + 24 UDP-N-acetyl-alpha-D-glucosamine(2-) <=> Anteisopentadecanoyllipoteichoic acid (n=24), linked, N-acetyl-D-glucosamine + 24 H+ + 24 UDP | cytoplasm | 2.7.8.- | g.30858.CDS.748 | -
TECA5SAI17: anteisoheptadecanoyl-lipoteichoic acid synthesis (n=24), linked, N-acetylglucosamine substituted | Anteisoheptadecanoyllipoteichoic acid (n=24), linked, unsubstituted + 24 UDP-N-acetyl-alpha-D-glucosamine(2-) <=> Anteisoheptadecanoyllipoteichoic acid (n=24), linked, N-acetyl-D-glucosamine + 24 H+ + 24 UDP | cytoplasm | 2.7.8.- | g.30858.CDS.748 | -
TECA5SI14: isotetradecanoyl-lipoteichoic acid synthesis (n=24), linked, N-acetylglucosamine substituted | Isotetradecanoyllipoteichoic acid (n=24), linked, unsubstituted + 24 UDP-N-acetyl-alpha-D-glucosamine(2-) <=> 24 H+ + Isotetradecanoyllipoteichoic acid (n=24), linked, N-acetyl-D-glucosamine + 24 UDP | cytoplasm | 2.7.8.- | g.30858.CDS.748 | -
TECA5SI15: isopentadecanoyl-lipoteichoic acid synthesis (n=24), linked, N-acetylglucosamine substituted | Isopentadecanoyllipoteichoic acid (n=24), linked, unsubstituted + 24 UDP-N-acetyl-alpha-D-glucosamine(2-) <=> 24 H+ + Isopentadecanoyllipoteichoic acid (n=24), linked, N-acetyl-D-glucosamine + 24 UDP | cytoplasm | 2.7.8.- | g.30858.CDS.748 | -
TECA5SI16: isohexadecanoyl-lipoteichoic acid synthesis (n=24), linked, N-acetylglucosamine substituted | Isohexadecanoyllipoteichoic acid (n=24), linked, unsubstituted + 24 UDP-N-acetyl-alpha-D-glucosamine(2-) <=> 24 H+ + Isohexadecanoyllipoteichoic acid (n=24), linked, N-acetyl-D-glucosamine + 24 UDP | cytoplasm | 2.7.8.- | g.30858.CDS.748 | -
TECA5SI17: isoheptadecanoyl-lipoteichoic acid synthesis (n=24), linked, N-acetylglucosamine substituted | Isoheptadecanoyllipoteichoic acid (n=24), linked, unsubstituted + 24 UDP-N-acetyl-alpha-D-glucosamine(2-) <=> 24 H+ + Isoheptadecanoyllipoteichoic acid (n=24), linked, N-acetyl-D-glucosamine + 24 UDP | cytoplasm | 2.7.8.- | g.30858.CDS.748 | -
UAPGR: UDP-N-acetylenolpyruvoylglucosamine reductase | H+ + NADPH + UDP-N-acetyl-3-O-(1-carboxyvinyl)-D-glucosamine => NADP+ + UDP-N-acetylmuramate | cytoplasm | 1.1.1.158 | g.30858.CDS.935 | -
UAMAS: UDP-N-acetylmuramoyl-L-alanine synthetase | L-alanine + ATP + UDP-N-acetylmuramate => ADP + H+ + phosphate + UDP-N-acetylmuramoyl-L-alanine | cytoplasm | 6.3.2.8 | g.30858.CDS.1693 | -
UAMAGS: UDP-N-acetylmuramoyl-L-alanyl-D-glutamate synthetase | ATP + D-Glutamate + UDP-N-acetylmuramoyl-L-alanine => ADP + H+ + phosphate + UDP-N-acetylmuramoyl-L-alanyl-D-glutamate | cytoplasm | 6.3.2.9 | g.30858.CDS.1809 | -
UAAGDS: UDP-N-acetylmuramoyl-L-alanyl-D-glutamyl-meso-2,6-diaminopimelate synthetase | meso-2,6-Diaminoheptanedioate + ATP + UDP-N-acetylmuramoyl-L-alanyl-D-glutamate => ADP + H+ + phosphate + UDP-N-acetylmuramoyl-L-alanyl-D-gamma-glutamyl-meso-2,6-diaminopimelate | cytoplasm | 6.3.2.13 | g.30858.CDS.1384 | -
UGMDDS: UDP-N-acetylmuramoyl-L-alanyl-D-glutamyl-meso-2,6-diaminopimeloyl-D-alanyl-D-alanine synthetase | D-Alanyl-D-alanine + ATP + UDP-N-acetylmuramoyl-L-alanyl-D-gamma-glutamyl-meso-2,6-diaminopimelate => ADP + H+ + phosphate + UDP-N-acetylmuramoyl-L-alanyl-D-glutamyl-meso-2,6-diaminopimeloyl-D-alanyl-D-alanine | cytoplasm | 6.3.2.15 | g.30858.CDS.1049 | -
UDCPDPS: Undecaprenyl diphosphate synthase | Farnesyl diphosphate + 8 Isopentenyl diphosphate => 8 Diphosphate + Undecaprenyl diphosphate | cytoplasm | 2.5.1.31 | - | -
URFGTT | 2-Octaprenyl-6-methoxy-1,4-benzoquinone + S-Adenosyl-L-methionine => 2-Octaprenyl-3-methyl-6-methoxy-1,4-benzoquinone + S-Adenosyl-L-homocysteine + H+ | cytoplasm | 2.1.1.- | 1170318.3.263_13.peg | -